. (ModelSEED/MicrobiomeNotebooks): Valine, leucine and isoleucine degradation
Organism: Veillonella dispar ATCC 17748
8 reactions and 8 genes.
The model file names no subsystems; reactions are grouped by the subsystem or pathway that their identifiers have in BiGG, VMH, KEGG or MetaCyc, so a group may be only a fragment of its pathway.

reaction | equation | compartment | EC | gene rule | PMID
rxn01575_c0: L-Isoleucine:2-oxoglutarate aminotransferase | 2-Oxoglutarate + L-Isoleucine <=> L-Glutamate + 3MOP | cytosol | 2.6.1.42 | NBPJEL_05940 | -
rxn00903_c0: L-Valine:2-oxoglutarate aminotransferase | 2-Oxoglutarate + L-Valine <=> L-Glutamate + 3-Methyl-2-oxobutanoate | cytosol | 2.6.1.42, 2.6.1.6 | NBPJEL_05940 | -
rxn00806_c0: L-Leucine:2-oxoglutarate aminotransferase | 2-Oxoglutarate + L-Leucine <=> L-Glutamate + 4MOP | cytosol | 2.6.1.42, 2.6.1.6, 2.6.1.67 | NBPJEL_05940 | -
rxn02949_c0: (S)-3-Hydroxyisobutyryl-CoA hydro-lyase | H2O + Methacrylyl-CoA <=> (S)-3-Hydroxyisobutyryl-CoA | cytosol | 4.2.1.17 | NBPJEL_07695 | -
rxn02934_c0: (2S,3S)-3-Hydroxy-2-methylbutanoyl-CoA hydro-liase | 2-methyl-3-hydroxy-butyryl-CoA <=> H2O + Tiglyl-CoA | cytosol | 4.2.1.17 | NBPJEL_07695 | -
rxn00602_c0: (R)-Methylmalonyl-CoA CoA-carbonylmutase | Succinyl-CoA => L-methylmalonyl-CoA | cytosol | 5.4.99.2 | NBPJEL_09540 and (NBPJEL_03100 or NBPJEL_03105 or NBPJEL_09535 or NBPJEL_09540) and NBPJEL_09535 | -
rxn01996_c0: Methylmalonyl-CoA epimerase | L-methylmalonyl-CoA <=> D-methylmalonyl-CoA | cytosol | 5.1.99.1 | NBPJEL_03115 | -
rxn00676_c0: acetyl-CoA:propanoyl-CoA 2-C-acetyltransferase | Acetyl-CoA + Propionyl-CoA <=> CoA + 2-Methylacetoacetyl-CoA | cytosol | 2.3.1.16, 2.3.1.9 | NBPJEL_06360 | -